Anaplerotic Reactions in Enterococcus gilvus ATCC BAA 350
Subsystem of EMBL GEMs Enterococcus gilvus ATCC BAA 350, a genome-scale metabolic model of Enterococcus gilvus ATCC BAA 350. It holds 3 reactions and 5 genes.
The model file names no subsystems; reactions are grouped by the subsystem or pathway that their identifiers have in BiGG, VMH, KEGG or MetaCyc, so a group may be only a fragment of its pathway.

1. Malic enzyme (NAD) (ME1), EC 1.1.1.39
   L-Malate + NAD+ → CO2 + NADH + Pyruvate  (cytosol)
   Genes: WP_010778590.1 or WP_010779253.1 or WP_010779680.1 or WP_010782251.1

2. Malic enzyme (NADP) (ME2), EC 1.1.1.40
   L-Malate + NADP+ → CO2 + NADPH + Pyruvate  (cytosol)
   Genes: WP_010778590.1 or WP_010779680.1

3. Inorganic diphosphatase (PPA), EC 3.6.1.1
   H2O + Diphosphate → H+ + 2 Phosphate  (cytosol)
   Genes: EGCR1_RS04300 [WP_010780924_1]

Genes: WP_010778590.1, WP_010779253.1, WP_010779680.1, WP_010782251.1, EGCR1_RS04300